Cardiolipin Biosynthesis CL(i-13:0/18:2(9Z,11Z)/18:2(9Z,11Z)/20:0) (SMP0702518)

Organism: Rattus norvegicus
Category: Metabolite Pathway / Metabolic
Propagated by homology from SMP0242159

Summary:
Cardiolipin (CL) is an important component of the inner mitochondrial membrane where it constitutes about 20% of the total lipid composition. It is essential for the optimal function of numerous enzymes that are involved in mitochondrial energy metabolism (Wikipedia). Cardiolipin biosynthesis occurs mainly in the mitochondria, but there also exists an alternative synthesis route for CDP-diacylglycerol that takes place in the endoplasmic reticulum. This second route may supplement this pathway. All membrane-localized enzymes are coloured dark green in the image. First, dihydroxyacetone phosphate (or glycerone phosphate) from glycolysis is used by the cytosolic enzyme glycerol-3-phosphate dehydrogenase [NAD(+)] to synthesize sn-glycerol 3-phosphate. Second, the mitochondrial outer membrane enzyme glycerol-3-phosphate acyltransferase esterifies an acyl-group to the sn-1 position of sn-glycerol 3-phosphate to form 1-acyl-sn-glycerol 3-phosphate (lysophosphatidic acid or LPA). Third, the enzyme 1-acyl-sn-glycerol-3-phosphate acyltransferase converts LPA into phosphatidic acid (PA or 1,2-diacyl-sn-glycerol 3-phosphate) by esterifying an acyl-group to the sn-2 position of the glycerol backbone. PA is then transferred to the inner mitochondrial membrane to continue cardiolipin synthesis. Fourth, magnesium-dependent phosphatidate cytidylyltransferase catalyzes the conversion of PA into CDP-diacylglycerol. Fifth, CDP-diacylglycerol--glycerol-3-phosphate 3-phosphatidyltransferase synthesizes phosphatidylglycerophosphate (PGP). Sixth, phosphatidylglycerophosphatase and protein-tyrosine phosphatase dephosphorylates PGP to form phosphatidylglycerol (PG). Last, cardiolipin synthase catalyzes the synthesis of cardiolipin by transferring a phosphatidyl group from a second CDP-diacylglycerol to PG. It requires a divalent metal cation cofactor.

References:
PMID 15057822, PMID 22673903, PMID 15489334, PMID 15632090